Pathway: Pentose phosphate pathway - Commensalibacter melissae AMU001
KEGG pathway coq00030
Organism: Commensalibacter melissae AMU001 (Prokaryotes > Bacteria > Alphaproteobacteria > Commensalibacter)
Genes are placed on KEGG's reference pathway by orthology. The organism may not use every step.
Class: Metabolism > Carbohydrate metabolism

[Pentose phosphate pathway (Pentose phosphate cycle) (module M00004, complete in this genome)]
(1) beta-D-Glucose 6-phosphate => D-Glucono-1,5-lactone 6-phosphate. beta-D-Glucose 6-phosphate + NADP+ <=> D-Glucono-1,5-lactone 6-phosphate + NADPH + H+ (R02736, EC 1.1.1.363, 1.1.1.49). Catalysed by glucose-6-phosphate 1-dehydrogenase: zwf (D9V35_07305). Alternatively: beta-D-Glucose 6-phosphate + NAD+ <=> D-Glucono-1,5-lactone 6-phosphate + NADH + H+ (R10907, EC 1.1.1.363). Catalysed by glucose-6-phosphate 1-dehydrogenase: zwf.
(2) D-Glucono-1,5-lactone 6-phosphate => 6-Phospho-D-gluconate. D-Glucono-1,5-lactone 6-phosphate + H2O <=> 6-Phospho-D-gluconate (R02035, EC 3.1.1.31). Catalysed by 6-phosphogluconolactonase: pgl (D9V35_00340).
(3) 6-Phospho-D-gluconate => D-Ribulose 5-phosphate. 6-Phospho-D-gluconate + NADP+ <=> D-Ribulose 5-phosphate + CO2 + NADPH + H+ (R01528, EC 1.1.1.44). Catalysed by 6-phosphogluconate dehydrogenase: gnd (D9V35_00320). Alternatively: 6-Phospho-D-gluconate + NAD+ <=> D-Ribulose 5-phosphate + CO2 + NADH + H+ (R10221, EC 1.1.1.343). Catalysed by 6-phosphogluconate dehydrogenase: gnd.
(4) D-Ribulose 5-phosphate <=> D-Xylulose 5-phosphate (R01529, EC 5.1.3.1). Catalysed by ribulose-phosphate 3-epimerase: D9V35_01905.
(5) From the product of step 3: D-Ribulose 5-phosphate <=> D-Ribose 5-phosphate. D-Ribose 5-phosphate <=> D-Ribulose 5-phosphate (R01056, EC 5.3.1.6). Catalysed by ribose 5-phosphate isomerase A: rpiA (D9V35_00345); ribose 5-phosphate isomerase B: rpiB (D9V35_00265).
(6) D-Ribose 5-phosphate + D-Xylulose 5-phosphate <=> Sedoheptulose 7-phosphate + D-Glyceraldehyde 3-phosphate. Sedoheptulose 7-phosphate + D-Glyceraldehyde 3-phosphate <=> D-Ribose 5-phosphate + D-Xylulose 5-phosphate (R01641, EC 2.2.1.1). Catalysed by transketolase: tkt (D9V35_00310).
(7) Sedoheptulose 7-phosphate + D-Glyceraldehyde 3-phosphate <=> D-Erythrose 4-phosphate + D-Fructose 6-phosphate (R08575, EC 2.2.1.2). Catalysed by transaldolase / glucose-6-phosphate isomerase: D9V35_00315.
(8) D-Erythrose 4-phosphate + D-Xylulose 5-phosphate <=> D-Fructose 6-phosphate + D-Glyceraldehyde 3-phosphate. D-Fructose 6-phosphate + D-Glyceraldehyde 3-phosphate <=> D-Erythrose 4-phosphate + D-Xylulose 5-phosphate (R01067, EC 2.2.1.1). Catalysed by transketolase: tkt.
(9) D-Fructose 6-phosphate <=> alpha-D-Glucose 6-phosphate. alpha-D-Glucose 6-phosphate <=> D-Fructose 6-phosphate (R13199, EC 5.3.1.9). Catalysed by transaldolase / glucose-6-phosphate isomerase: D9V35_00315.
(10) alpha-D-Glucose 6-phosphate <=> beta-D-Glucose 6-phosphate (R02739, EC 5.3.1.9). Catalysed by transaldolase / glucose-6-phosphate isomerase: D9V35_00315.

[Further reactions]
- D-Fructose 1,6-bisphosphate <=> D-Glyceraldehyde 3-phosphate. D-Fructose 1,6-bisphosphate <=> Glycerone phosphate + D-Glyceraldehyde 3-phosphate (R01068, EC 4.1.2.13). Catalysed by fructose-bisphosphate aldolase, class I: D9V35_03460.
- D-Ribose 5-phosphate <=> 5-Phospho-alpha-D-ribose 1-diphosphate. ATP + D-Ribose 5-phosphate <=> AMP + 5-Phospho-alpha-D-ribose 1-diphosphate (R01049, EC 2.7.6.1). Catalysed by ribose-phosphate pyrophosphokinase: D9V35_01035.
- D-Xylulose 5-phosphate => D-Glyceraldehyde 3-phosphate. D-Xylulose 5-phosphate + Orthophosphate <=> Acetyl phosphate + D-Glyceraldehyde 3-phosphate + H2O (R01621, EC 4.1.2.9). Catalysed by xylulose-5-phosphate/fructose-6-phosphate phosphoketolase: D9V35_04705.
- D-Fructose 1,6-bisphosphate => D-Fructose 6-phosphate. D-Fructose 1,6-bisphosphate + H2O <=> D-Fructose 6-phosphate + Orthophosphate (R00762, EC 3.1.3.11). Catalysed by fructose-1,6-bisphosphatase II / sedoheptulose-1,7-bisphosphatase: glpX (D9V35_00915).
- alpha-D-Glucose 6-phosphate <=> beta-D-Fructose 6-phosphate (R02740, EC 5.3.1.9). Catalysed by transaldolase / glucose-6-phosphate isomerase: D9V35_00315.
- D-Gluconic acid => 6-Phospho-D-gluconate. ATP + D-Gluconic acid <=> ADP + 6-Phospho-D-gluconate (R01737, EC 2.7.1.12). Catalysed by gluconokinase: D9V35_00350.
- D-Ribose <=> D-Ribose 5-phosphate. ATP + D-Ribose <=> ADP + D-Ribose 5-phosphate (R01051, EC 2.7.1.15). Catalysed by ribokinase: D9V35_00510.
- Deoxyribose <=> 2-Deoxy-D-ribose 5-phosphate. 2-Deoxy-D-ribose 5-phosphate + ADP <=> Deoxyribose + ATP (R02750, EC 2.7.1.15). Catalysed by ribokinase: D9V35_00510.

[Modules complete in this genome]
- Pentose phosphate pathway (Pentose phosphate cycle) (M00004)
- PRPP biosynthesis, ribose-5P => PRPP (M00005)
- Pentose phosphate pathway, oxidative phase, glucose-6P => ribulose-5P (M00006)
- Pentose phosphate pathway, non-oxidative phase, fructose-6P => ribose-5P (M00007)
